GintestinalisAssemblageADH (maureencarey/paradigm): Phosphoglycerolipid metabolism
Organism: an organism or community that the file does not name
3 reactions.
The model file names no subsystems; reactions are grouped by the subsystem or pathway that their identifiers have in BiGG, VMH, KEGG or MetaCyc, so a group may be only a fragment of its pathway.

1. 1-9-Octadecenoyl-sn-glycerol-3-phosphate O-acyltransferase (16:0) (ACP Substrate) (AGPATACP_OLE_PALM)
   1-octadec-9-enoyl-sn-glycerol 3-phosphate + Palmitoyl-ACP (n-C16:0ACP) → Acyl carrier protein + 1-(9Z)-octadecenoyl,2-hexadecanoyl-sn-glycerol 3-phosphate  (cytosol)

2. CDP-diacylglycerol synthase (18:1(9Z)/16:0) (CDPDAGS_OLE_PALM)
   CTP + H+ + 1-(9Z)-octadecenoyl,2-hexadecanoyl-sn-glycerol 3-phosphate → CDP-1-(11Z)-octadecenoyl,2-hexadecanoyl-sn-glycerol + Diphosphate  (cytosol)

3. 1-9-Octadecenoyl-sn-glycerol-3-phosphate O-acyltransferase (16:1(9Z)) (ACP Substrate) (AGPATACP_OLE_HDE)
   1-octadec-9-enoyl-sn-glycerol 3-phosphate + Cis-hexadec-9-enoyl-[acyl-carrier protein] (n-C16:1) → Acyl carrier protein + 1-(9Z)-octadecenoyl,2-(9Z)-hexadecenoyl-sn-glycerol 3-phosphate  (cytosol)